Organism: Homo sapiens
Category: Metabolite Pathway / Metabolic

Summary
A triglyceride (TG, triacylglycerol, TAG, or triacylglyceride) is an ester derived from glycerol and three fatty acids. Triglycerides are the main constituents of body fat in humans and other animals, as well as vegetable fat. They are also present in the blood to enable the bidirectional transference of adipose fat and blood glucose from the liver, and are a major component of human skin oils. (Wikipedia) De novo biosynthesis of triglycerides is also known as the phosphatidic acid pathway, and it is mainly associated with the liver and adipose tissue. All membrane-localized enzymes are coloured dark green in the image. First, dihydroxyacetone phosphate (or glycerone phosphate) from glycolysis is used by the cytosolic enzyme glycerol-3-phosphate dehydrogenase [NAD(+)] to synthesize sn-glycerol 3-phosphate. Second, the mitochondrial outer membrane enzyme glycerol-3-phosphate acyltransferase esterifies an acyl-group to the sn-1 position of sn-glycerol 3-phosphate to form 1-acyl-sn-glycerol 3-phosphate (lysophosphatidic acid or LPA). The next three steps are localized to the endoplasmic reticulum membrane. The enzyme 1-acyl-sn-glycerol-3-phosphate acyltransferase converts LPA into phosphatidic acid (1,2-diacyl-sn-glycerol 3-phosphate) by esterifying an acyl-group to the sn-2 position of the glycerol backbone. Next, magnesium-dependent phosphatidate phosphatase catalyzes the conversion of phosphatidic acid into diacylglycerol. Last, the enzyme diacylglycerol O-acyltransferase synthesizes triacylglycerol from diacylglycerol and a fatty acyl-CoA.

Reactions and transport
1. NADH + Dihydroxyacetone phosphate + Hydrogen Ion => NAD + Glycerol 3-phosphate; catalysed by Glycerol-3-phosphate dehydrogenase [NAD(+)], cytoplasmic (GPD1)
2. Myristoleoyl-CoA + Glycerol 3-phosphate => Coenzyme A + LPA(14:1(9Z)/0:0); catalysed by Glycerol-3-phosphate acyltransferase 1, mitochondrial (GPAM)
3. Gondoyl-CoA + LPA(14:1(9Z)/0:0) => Coenzyme A + PA(14:1(9Z)/20:1(11Z)); catalysed by 1-acyl-sn-glycerol-3-phosphate acyltransferase alpha (AGPAT1)
4. Water + PA(14:1(9Z)/20:1(11Z)) => DG(14:1(9Z)/20:1(11Z)/0:0) + Phosphate; catalysed by Phosphatidate phosphatase LPIN1 (LPIN1)
5. DG(14:1(9Z)/20:1(11Z)/0:0) + Gondoyl-CoA => Coenzyme A + TG(14:1(9Z)/20:1(11Z)/20:1(11Z)); catalysed by Diacylglycerol O-acyltransferase 1 (DGAT1)

Linked pathways
Glycolysis via Dihydroxyacetone phosphate

Proteins
Glycerol-3-phosphate acyltransferase 1, mitochondrial (GPAM, Q9HCL2); Glycerol-3-phosphate dehydrogenase [NAD(+)], cytoplasmic (GPD1, P21695); 1-acyl-sn-glycerol-3-phosphate acyltransferase alpha (AGPAT1, Q99943); Diacylglycerol O-acyltransferase 1 (DGAT1, O75907); Phosphatidate phosphatase LPIN1 (LPIN1, Q14693)

Metabolites
Coenzyme A; DG(14:1(9Z)/20:1(11Z)/0:0); Dihydroxyacetone phosphate; Glycerol 3-phosphate; Gondoyl-CoA; Hydrogen Ion; LPA(14:1(9Z)/0:0); Myristoleoyl-CoA; NAD; NADH; PA(14:1(9Z)/20:1(11Z)); Phosphate; TG(14:1(9Z)/20:1(11Z)/20:1(11Z)); Water

References
PMID 18238778, PMID 21873652, PMID 16214399, PMID 8944226, PMID 24549054, PMID 7772607, PMID 14702039, PMID 17974005

Pathway: De Novo Triacylglycerol Biosynthesis TG(14:1(9Z)/20:1(11Z)/20:1(11Z)) (SMP0020863, PW021738)